A KEGG organism pathway
Organism: Chlamydia psittaci 02DC15 (Prokaryotes > Bacteria > Chlamydiota > Chlamydia)
The steps and any description are KEGG's general ones. This genome's genes are matched to them by orthology.
Only part of this genome's gene assignments is listed here.

Genes
- CPS0B_0654: diphosphate--fructose-6-phosphate 1-phosphotransferase [K00850; EC 2.7.1.11]
- pnp (CPS0B_0817): polyribonucleotide nucleotidyltransferase [K00962; EC 2.7.7.8]
- pcnB (CPS0B_0847): poly(A) polymerase [K00970; EC 2.7.7.19]
- CPS0B_0987: poly(A) polymerase [K00970; EC 2.7.7.19]
- eno (CPS0B_1029): phosphopyruvate hydratase [K01689; EC 4.2.1.11]
- rho (CPS0B_0148): transcription termination factor Rho [K03628]
- dnaK (CPS0B_0269): molecular chaperone DnaK [K04043]
- groL (CPS0B_0695): chaperonin GroEL [K04077; EC 5.6.1.7]
- CPS0B_1048: chaperonin GroEL [K04077; EC 5.6.1.7]
- CPS0B_0268: putative vacB/Rnb family exoribonuclease [K12573; EC 3.1.13.1]

Name of this pathway: RNA degradation - Chlamydia psittaci 02DC15
KEGG pathway chi03018
Class: Genetic Information Processing > Folding, sorting and degradation
